Path2Models BMID000000141712: Aminobenzoate degradation
Organism: Enterococcus faecium (strain Aus0004)
2 reactions and 2 genes.
The model assigns no subsystems; reactions are grouped by the KEGG pathway of their KEGG reaction, so a group may be only a fragment of its pathway. Arrows are two-way because the pipeline did not curate directions.

reaction | equation | compartment | EC | gene rule | PMID
Benzoyl phosphate phosphohydrolase | H2O + Benzoyl phosphate ⇌ 2 H(+) + benzoate + phosphate | intracellular | 3.6.1.7 | EFAU004_01940 | -
Acylamide aminohydrolase | H2O + benzamide ⇌ NH4(+) + benzoate | intracellular | 3.5.1.13, 3.5.1.4, 3.5.5.1 | EFAU004_00894 | -